One subsystem of 1572656.0 (lanl/friendlyNets), a genome-scale metabolic model of Ruminococcaceae bacterium CPB6: 4 reactions and 6 genes.
The model file names no subsystems; reactions are grouped by the subsystem or pathway that their identifiers have in BiGG, VMH, KEGG or MetaCyc, so a group may be only a fragment of its pathway.

reaction | equation | compartment | EC | gene rule | PMID
ATP:D-fructose-1-phosphate 6-phosphotransferase | ATP + D-fructose-1-phosphate => ADP + H+ + D-fructose-1,6-bisphosphate | cytosol | 2.7.1.56 | WP_086034889.1 or WP_086034833.1 | -
D-Fructose 1-phosphate D-glyceraldehyde-3-phosphate-lyase | D-fructose-1-phosphate <=> D-Glyceraldehyde + Glycerone-phosphate | cytosol | 4.1.2.13 | WP_086034893.1 | -
D-Mannose 6-phosphate 1,6-phosphomutase | D-mannose-6-phosphate <=> D-Mannose1-phosphate | cytosol | 5.4.2.8 | WP_086035172.1 or WP_086036735.1 or WP_086036604.1 | -
D-Mannitol-1-phosphate:NAD+ 5-oxidoreductase | NAD + D-mannitol-1-phosphate => NADH + H+ + 6-O-phosphonato-beta-D-fructofuranose | cytosol | 1.1.1.140 | - | -

Subsystem: Fructose and mannose metabolism